AGORA 1.03 Eubacterium cellulosolvens 6: Bile acid metabolism
Organism: Eubacterium cellulosolvens 6
4 reactions and 1 gene.

1. Glycochenodeoxycholate hydrolysis by bile salt hydrolase (EC 3.5.1.24) (GCDCHOLBHSe)
   glycochenodeoxycholate + H2O → chenodeoxycholate + Glycine + H+  (extracellular space)
   Genes: 633697.3.peg.2739

2. Glycocholate hydrolysis by bile salt hydrolase (EC 3.5.1.24) (GCHOLBHSe)
   glycocholate + H2O → Cholate + Glycine + H+  (extracellular space)
   Genes: 633697.3.peg.2739

3. Taurochenodeoxycholate hydrolysis by bile salt hydrolase (EC 3.5.1.24, EC 3.5.1.74) (TCDCHOLBHSe)
   H2O + taurochenodeoxycholate → chenodeoxycholate + H+ + Taurine  (extracellular space)
   Genes: 633697.3.peg.2739

4. Taurocholate hydrolysis by bile salt hydrolase (EC 3.5.1.24) (TCHOLBHSe)
   H2O + taurocholate → Cholate + H+ + Taurine  (extracellular space)
   Genes: 633697.3.peg.2739